Arachidonic acid metabolism in Burkholderia mallei (strain SAVP1)
Subsystem of Path2Models BMID000000140583, a genome-scale metabolic model of Burkholderia mallei (strain SAVP1). It holds 4 reactions and 8 genes.
The model assigns no subsystems; reactions are grouped by the KEGG pathway of their KEGG reaction, so a group may be only a fragment of its pathway. Arrows are two-way because the pipeline did not curate directions.

1. Glutathione: 15-HPETE oxidoreductase (MNXR17089_i), EC 1.11.1.9
   15(S)-HPETE(1-) + 2 glutathione ⇌ glutathione disulfide(2-) + H2O + 15(S)-HETE(1-)  (intracellular)
   Genes: BMASAVP1_A2074

2. Glutathione: 5-HPETE oxidoreductase (MNXR60350_i), EC 1.11.1.9
   2 glutathione + 5(S)-HPTE ⇌ glutathione disulfide(2-) + H2O + 5-hydroxy-6E,8Z,11Z,14Z-icosatetraenoate  (intracellular)
   Genes: BMASAVP1_A2074

3. (5-Glutamyl)-peptide:amino-acid 5-glutamyltransferase (MNXR59551_i), EC 2.3.2.2
   H(+) + an L-amino acid + leukotriene C4 ⇌ 5-L-glutamyl amino acid + leukotriene D4  (intracellular)
   Genes: BMASAVP1_0371 or BMASAVP1_A0214 or BMASAVP1_A2701 or MetaCyc_GHFL_215_MONOMER or MetaCyc_GHFL_2700_MONOMER or MetaCyc_GHFL_3903_MONOMER

4. R05055 (MNXR3343_i), EC 2.3.2.-, 2.3.2.2, 3.4.13.19, 3.4.14.6
   H2O + leukotriene D4 ⇌ leukotriene E4(1-) + glycine  (intracellular)
   Genes: MetaCyc_GHFL_4241_MONOMER